(aminomethyl)phosphonate degradation in Zea mays
Subsystem of Zea_mays_SEED_model (dengxiao01/model_contorl), a genome-scale metabolic model of Zea mays. It holds 5 reactions.
The model file names no subsystems; reactions are grouped by the subsystem or pathway that their identifiers have in BiGG, VMH, KEGG or MetaCyc, so a group may be only a fragment of its pathway.

1. diphosphate phosphohydrolase (rxn00001_c0), EC 3.6.1.1
   H2O + PPi <=> 2 Phosphate + H+  (cytosol_0)
   Genes: unknown gene

2. diphosphate phosphohydrolase d0 (rxn00001_d0), EC 3.6.1.1
   H2O + PPi <=> 2 Phosphate + H+  (stroma_0)
   Genes: unknown gene

3. diphosphate phosphohydrolase g0 (rxn00001_g0), EC 3.6.1.1
   H2O + PPi <=> 2 Phosphate + H+  (Golgi_0)
   Genes: unknown gene

4. diphosphate phosphohydrolase v0 (rxn00001_v0), EC 3.6.1.1
   H2O + PPi <=> 2 Phosphate + H+  (vacuole_0)
   Genes: unknown gene

5. diphosphate phosphohydrolase w0 (rxn00001_w0), EC 3.6.1.1
   H2O + PPi <=> 2 Phosphate + H+  (cell_Wall_0)
   Genes: unknown gene